One subsystem of Luo2022 - iLJ1162-genome-scale metabolic network Shewanella oneidensis MR-1 (matthew169169/aivc), a genome-scale metabolic model of Shewanella oneidensis MR-1: 4 reactions and 5 genes.
The model file names no subsystems; reactions are grouped by the subsystem or pathway that their identifiers have in BiGG, VMH, KEGG or MetaCyc, so a group may be only a fragment of its pathway.

1. ATP:D-tagatose-6-phosphate 1-phosphotransferase, EC 2.7.1.56
   ATP + D-Tagatose 6-phosphate → ADP + H+ + D-Tagatose 1,6-biphosphate  (cytosol)
   Genes: SO_0694

2. UDPglucose 4-epimerase, EC 5.1.3.2
   UDP-glucose ⇌ UDP-galactose  (cytosol)
   Genes: SO_3173 or SO_1664 or SO_3189

3. 2 dehydro 3 deoxy D galactonate 6 phosphate D glyceraldehyde 3 phosphate lyase pyruvate forming, EC 4.1.2.55
   2-Dehydro-3-deoxy-D-galactonate 6-phosphate ⇌ Pyruvate + Glyceraldehyde3-phosphate  (cytosol)
   Genes: SO_2486

4. ATP:D-galactose 1-phosphotransferase, EC 2.7.1.6
   ATP + Galactose → ADP + H+ + D-Galactose 1-phosphate  (cytosol)
   Genes: SO_0694

Subsystem: Galactose metabolism